A KEGG organism pathway
Organism: Coprobacter fastidiosus (Prokaryotes > Bacteria > Bacteroidota > Coprobacter)
Genes are placed on KEGG's reference pathway by orthology. The organism may not use every step.

Reaction sequence 1
1) Pyruvate => (S)-2-Acetolactate. (S)-2-Acetolactate + CO2 <=> 2 Pyruvate (R00226, EC 2.2.1.6). Catalysed by acetolactate synthase I/II/III large subunit: ilvB_1 (Cfast33896_17310), ilvB_2 (Cfast33896_24130); acetolactate synthase I/III small subunit: ilvN (Cfast33896_24120).
2) (S)-2-Acetolactate <=> 3-Hydroxy-3-methyl-2-oxobutanoic acid (R05071, EC 1.1.1.86). Catalysed by ketol-acid reductoisomerase: ilvC (Cfast33896_24100).
3) 3-Hydroxy-3-methyl-2-oxobutanoic acid => (R)-2,3-Dihydroxy-3-methylbutanoate. (R)-2,3-Dihydroxy-3-methylbutanoate + NADP+ <=> 3-Hydroxy-3-methyl-2-oxobutanoic acid + NADPH + H+ (R04440, EC 1.1.1.86). Catalysed by ketol-acid reductoisomerase: ilvC.
Alternative to steps 2-3: (S)-2-Acetolactate => (R)-2,3-Dihydroxy-3-methylbutanoate. (R)-2,3-Dihydroxy-3-methylbutanoate + NADP+ <=> (S)-2-Acetolactate + NADPH + H+ (R04439, EC 1.1.1.86). Catalysed by ketol-acid reductoisomerase: ilvC.
4) (R)-2,3-Dihydroxy-3-methylbutanoate => 3-Methyl-2-oxobutanoic acid. (R)-2,3-Dihydroxy-3-methylbutanoate <=> 3-Methyl-2-oxobutanoic acid + H2O (R04441, EC 4.2.1.9). Catalysed by dihydroxy-acid dehydratase: ilvD (Cfast33896_24140).
5) 3-Methyl-2-oxobutanoic acid <=> L-Valine. L-Valine + 2-Oxoglutarate <=> 3-Methyl-2-oxobutanoic acid + L-Glutamate (R01214, EC 2.6.1.42). Catalysed by branched-chain amino acid aminotransferase: Cfast33896_23810.
6) New starting compound: 2-Oxobutanoate => (S)-2-Aceto-2-hydroxybutanoate. Pyruvate + 2-Oxobutanoate <=> (S)-2-Aceto-2-hydroxybutanoate + CO2 (R08648, EC 2.2.1.6). Catalysed by acetolactate synthase I/II/III large subunit: ilvB_1, ilvB_2; acetolactate synthase I/III small subunit: ilvN.
7) (S)-2-Aceto-2-hydroxybutanoate <=> (R)-3-Hydroxy-3-methyl-2-oxopentanoate (R05069, EC 1.1.1.86). Catalysed by ketol-acid reductoisomerase: ilvC.
8) (R)-3-Hydroxy-3-methyl-2-oxopentanoate => (R)-2,3-Dihydroxy-3-methylpentanoate. (R)-2,3-Dihydroxy-3-methylpentanoate + NADP+ <=> (R)-3-Hydroxy-3-methyl-2-oxopentanoate + NADPH + H+ (R05068, EC 1.1.1.86). Catalysed by ketol-acid reductoisomerase: ilvC.
9) (R)-2,3-Dihydroxy-3-methylpentanoate => (S)-3-Methyl-2-oxopentanoic acid. (R)-2,3-Dihydroxy-3-methylpentanoate <=> (S)-3-Methyl-2-oxopentanoic acid + H2O (R05070, EC 4.2.1.9). Catalysed by dihydroxy-acid dehydratase: ilvD.
10) (S)-3-Methyl-2-oxopentanoic acid <=> L-Isoleucine. L-Isoleucine + 2-Oxoglutarate <=> (S)-3-Methyl-2-oxopentanoic acid + L-Glutamate (R02199, EC 2.6.1.42). Catalysed by branched-chain amino acid aminotransferase: Cfast33896_23810.

Reaction sequence 2
1) L-Aspartate => 4-Phospho-L-aspartate. ATP + L-Aspartate <=> ADP + 4-Phospho-L-aspartate (R00480, EC 2.7.2.4). Catalysed by aspartate kinase: Cfast33896_03360; bifunctional aspartokinase / homoserine dehydrogenase 1: thrA (Cfast33896_13040).
2) 4-Phospho-L-aspartate => L-Aspartate 4-semialdehyde. L-Aspartate 4-semialdehyde + Orthophosphate + NADP+ <=> 4-Phospho-L-aspartate + NADPH + H+ (R02291, EC 1.2.1.11). Catalysed by aspartate-semialdehyde dehydrogenase: Cfast33896_18980.
3) L-Aspartate 4-semialdehyde => (2S,4S)-4-Hydroxy-2,3,4,5-tetrahydrodipicolinate. L-Aspartate 4-semialdehyde + Pyruvate <=> (2S,4S)-4-Hydroxy-2,3,4,5-tetrahydrodipicolinate + H2O (R10147, EC 4.3.3.7). Catalysed by 4-hydroxy-tetrahydrodipicolinate synthase: dapA (Cfast33896_01340).
4) (2S,4S)-4-Hydroxy-2,3,4,5-tetrahydrodipicolinate => 2,3,4,5-Tetrahydrodipicolinate. 2,3,4,5-Tetrahydrodipicolinate + NAD+ + H2O <=> (2S,4S)-4-Hydroxy-2,3,4,5-tetrahydrodipicolinate + NADH + H+ (R04198, EC 1.17.1.8). Catalysed by 4-hydroxy-tetrahydrodipicolinate reductase: dapB (Cfast33896_17690). Alternatively: 2,3,4,5-Tetrahydrodipicolinate + NADP+ + H2O <=> (2S,4S)-4-Hydroxy-2,3,4,5-tetrahydrodipicolinate + NADPH + H+ (R04199, EC 1.17.1.8). Catalysed by 4-hydroxy-tetrahydrodipicolinate reductase: dapB.
5) 2,3,4,5-Tetrahydrodipicolinate => LL-2,6-Diaminoheptanedioate. LL-2,6-Diaminoheptanedioate + 2-Oxoglutarate <=> 2,3,4,5-Tetrahydrodipicolinate + L-Glutamate + H2O (R07613, EC 2.6.1.83). Catalysed by LL-diaminopimelate aminotransferase: Cfast33896_04460, Cfast33896_25680.
6) LL-2,6-Diaminoheptanedioate <=> meso-2,6-Diaminoheptanedioate (R02735, EC 5.1.1.7). Catalysed by diaminopimelate epimerase: dapF (Cfast33896_25670).
7) meso-2,6-Diaminoheptanedioate => L-Lysine. meso-2,6-Diaminoheptanedioate <=> L-Lysine + CO2 (R00451, EC 4.1.1.20). Catalysed by diaminopimelate decarboxylase: lysA (Cfast33896_03370).

Reaction sequence 3
1) 5-Phospho-alpha-D-ribose 1-diphosphate => 1-(5-Phospho-D-ribosyl)-ATP. 1-(5-Phospho-D-ribosyl)-ATP + Diphosphate <=> ATP + 5-Phospho-alpha-D-ribose 1-diphosphate (R01071, EC 2.4.2.17). Catalysed by ATP phosphoribosyltransferase: hisG (Cfast33896_09400).
2) 1-(5-Phospho-D-ribosyl)-ATP => Phosphoribosyl-AMP. 1-(5-Phospho-D-ribosyl)-ATP + H2O <=> Phosphoribosyl-AMP + Diphosphate (R04035, EC 3.6.1.31). Catalysed by phosphoribosyl-AMP cyclohydrolase / phosphoribosyl-ATP pyrophosphohydrolase: hisIE (Cfast33896_03340).
3) Phosphoribosyl-AMP => 5-(5-Phospho-D-ribosylaminoformimino)-1-(5-phosphoribosyl)-imidazole-4-carboxamide. Phosphoribosyl-AMP + H2O <=> 5-(5-Phospho-D-ribosylaminoformimino)-1-(5-phosphoribosyl)-imidazole-4-carboxamide (R04037, EC 3.5.4.19). Catalysed by phosphoribosyl-AMP cyclohydrolase / phosphoribosyl-ATP pyrophosphohydrolase: hisIE.
4) 5-(5-Phospho-D-ribosylaminoformimino)-1-(5-phosphoribosyl)-imidazole-4-carboxamide <=> N-(5'-Phospho-D-1'-ribulosylformimino)-5-amino-1-(5''-phospho-D-ribosyl)-4-imidazolecarboxamide (R04640, EC 5.3.1.16). Catalysed by phosphoribosylformimino-5-aminoimidazole carboxamide ribotide isomerase: hisA (Cfast33896_03320).
5) N-(5'-Phospho-D-1'-ribulosylformimino)-5-amino-1-(5''-phospho-D-ribosyl)-4-imidazolecarboxamide => D-erythro-1-(Imidazol-4-yl)glycerol 3-phosphate. N-(5'-Phospho-D-1'-ribulosylformimino)-5-amino-1-(5''-phospho-D-ribosyl)-4-imidazolecarboxamide + L-Glutamine <=> D-erythro-1-(Imidazol-4-yl)glycerol 3-phosphate + 1-(5'-Phosphoribosyl)-5-amino-4-imidazolecarboxamide + L-Glutamate (R04558, EC 4.3.2.10). Catalysed by imidazole glycerol-phosphate synthase subunit HisF: hisF (Cfast33896_03330); imidazole glycerol-phosphate synthase subunit HisH: hisH (Cfast33896_03310).
6) D-erythro-1-(Imidazol-4-yl)glycerol 3-phosphate => 3-(Imidazol-4-yl)-2-oxopropyl phosphate. D-erythro-1-(Imidazol-4-yl)glycerol 3-phosphate <=> 3-(Imidazol-4-yl)-2-oxopropyl phosphate + H2O (R03457, EC 4.2.1.19). Catalysed by imidazoleglycerol-phosphate dehydratase / histidinol-phosphatase: hisB (Cfast33896_09430).
7) 3-(Imidazol-4-yl)-2-oxopropyl phosphate => L-Histidinol phosphate. L-Histidinol phosphate + 2-Oxoglutarate <=> 3-(Imidazol-4-yl)-2-oxopropyl phosphate + L-Glutamate (R03243, EC 2.6.1.9). Catalysed by histidinol-phosphate aminotransferase: hisC (Cfast33896_09420).
8) L-Histidinol phosphate => L-Histidinol. L-Histidinol phosphate + H2O <=> L-Histidinol + Orthophosphate (R03013, EC 3.1.3.15). Catalysed by imidazoleglycerol-phosphate dehydratase / histidinol-phosphatase: hisB; histidinol-phosphatase (PHP family): Cfast33896_18660.
9) L-Histidinol => L-Histidinal. L-Histidinol + NAD+ <=> L-Histidinal + NADH + H+ (R03012, EC 1.1.1.23). Catalysed by histidinol dehydrogenase: hisD (Cfast33896_09410).
10) L-Histidinal => L-Histidine. L-Histidinal + H2O + NAD+ <=> L-Histidine + NADH + H+ (R01163, EC 1.1.1.23). Catalysed by histidinol dehydrogenase: hisD.

Reaction sequence 4
1) Chorismate => Anthranilate. Chorismate + Ammonia <=> Anthranilate + Pyruvate + H2O (R00985, EC 4.1.3.27). Catalysed by anthranilate synthase component I: Cfast33896_12440; anthranilate synthase component II: Cfast33896_12430. Alternatively: Chorismate + L-Glutamine <=> Anthranilate + Pyruvate + L-Glutamate (R00986, EC 4.1.3.27). Catalysed by anthranilate synthase component I: Cfast33896_12440; anthranilate synthase component II: Cfast33896_12430.
2) Anthranilate => N-(5-Phospho-D-ribosyl)anthranilate. N-(5-Phospho-D-ribosyl)anthranilate + Diphosphate <=> Anthranilate + 5-Phospho-alpha-D-ribose 1-diphosphate (R01073, EC 2.4.2.18). Catalysed by anthranilate phosphoribosyltransferase: trpD (Cfast33896_12420).
3) N-(5-Phospho-D-ribosyl)anthranilate <=> 1-(2-Carboxyphenylamino)-1-deoxy-D-ribulose 5-phosphate (R03509, EC 5.3.1.24). Catalysed by phosphoribosylanthranilate isomerase: Cfast33896_12400.
4) 1-(2-Carboxyphenylamino)-1-deoxy-D-ribulose 5-phosphate => Indoleglycerol phosphate. 1-(2-Carboxyphenylamino)-1-deoxy-D-ribulose 5-phosphate <=> Indoleglycerol phosphate + CO2 + H2O (R03508, EC 4.1.1.48). Catalysed by indole-3-glycerol phosphate synthase: trpC (Cfast33896_12410).
5) Indoleglycerol phosphate => L-Tryptophan. L-Serine + Indoleglycerol phosphate <=> L-Tryptophan + D-Glyceraldehyde 3-phosphate + H2O (R02722, EC 4.2.1.20). Catalysed by tryptophan synthase alpha chain: trpA (Cfast33896_12390); tryptophan synthase beta chain: trpB (Cfast33896_12450); tryptophan synthase beta chain: Cfast33896_02630.

Reaction sequence 5
1) Glycerone phosphate <=> D-Glyceraldehyde 3-phosphate. D-Glyceraldehyde 3-phosphate <=> Glycerone phosphate (R01015, EC 5.3.1.1). Catalysed by triosephosphate isomerase (TIM): tpiA (Cfast33896_26240).
2) D-Glyceraldehyde 3-phosphate <=> 3-Phospho-D-glyceroyl phosphate. D-Glyceraldehyde 3-phosphate + Orthophosphate + NAD+ <=> 3-Phospho-D-glyceroyl phosphate + NADH + H+ (R01061, EC 1.2.1.12). Catalysed by glyceraldehyde 3-phosphate dehydrogenase (phosphorylating): gap (Cfast33896_19760).
3) 3-Phospho-D-glyceroyl phosphate <=> 3-Phospho-D-glycerate. ATP + 3-Phospho-D-glycerate <=> ADP + 3-Phospho-D-glyceroyl phosphate (R01512, EC 2.7.2.3). Catalysed by phosphoglycerate kinase: Cfast33896_04530.
4) 3-Phospho-D-glycerate <=> 2-Phospho-D-glycerate. 2-Phospho-D-glycerate <=> 3-Phospho-D-glycerate (R01518, EC 5.4.2.11, 5.4.2.12). Catalysed by 2,3-bisphosphoglycerate-dependent phosphoglycerate mutase: gpmA_1 (Cfast33896_03520), gpmA_2 (Cfast33896_18300); 2,3-bisphosphoglycerate-independent phosphoglycerate mutase: gpmI (Cfast33896_15910); 2,3-bisphosphoglycerate-independent phosphoglycerate mutase: Cfast33896_13050.
5) 2-Phospho-D-glycerate <=> Phosphoenolpyruvate. 2-Phospho-D-glycerate <=> Phosphoenolpyruvate + H2O (R00658, EC 4.2.1.11). Catalysed by enolase 1/2/3: eno (Cfast33896_19380).
6) Phosphoenolpyruvate => Pyruvate. ATP + Pyruvate <=> ADP + Phosphoenolpyruvate (R00200, EC 2.7.1.40). Catalysed by pyruvate kinase: pyk (Cfast33896_17030).

Reaction sequence 6
1) Pyruvate => (R)-2-Methylmalate. Acetyl-CoA + Pyruvate + H2O <=> (R)-2-Methylmalate + CoA (R07399, EC 2.3.3.21). Catalysed by (R)-citramalate synthase: Cfast33896_07510.
2) (R)-2-Methylmalate => 2-Methylmaleate. (R)-2-Methylmalate <=> 2-Methylmaleate + H2O (R03896, EC 4.2.1.35). Catalysed by 3-isopropylmalate/(R)-2-methylmalate dehydratase large subunit: leuC (Cfast33896_07490); 3-isopropylmalate/(R)-2-methylmalate dehydratase small subunit: leuD (Cfast33896_07500).
3) 2-Methylmaleate => D-erythro-3-Methylmalate. 2-Methylmaleate + H2O <=> D-erythro-3-Methylmalate (R03898, EC 4.2.1.35). Catalysed by 3-isopropylmalate/(R)-2-methylmalate dehydratase large subunit: leuC; 3-isopropylmalate/(R)-2-methylmalate dehydratase small subunit: leuD.
4) D-erythro-3-Methylmalate => 2-Oxobutanoate. 2-Oxobutanoate + CO2 + NADH + H+ <=> D-erythro-3-Methylmalate + NAD+ (R00994, EC 1.1.1.85). Catalysed by 3-isopropylmalate dehydrogenase: leuB (Cfast33896_07520).

Reaction sequence 7
1) 3-Phospho-D-glycerate <=> 3-Phosphonooxypyruvate. 3-Phospho-D-glycerate + NAD+ <=> 3-Phosphonooxypyruvate + NADH + H+ (R01513, EC 1.1.1.95). Catalysed by D-3-phosphoglycerate dehydrogenase / 2-oxoglutarate reductase: Cfast33896_08040.
2) 3-Phosphonooxypyruvate <=> O-Phospho-L-serine. O-Phospho-L-serine + 2-Oxoglutarate <=> 3-Phosphonooxypyruvate + L-Glutamate (R04173, EC 2.6.1.52). Catalysed by phosphoserine aminotransferase: serC (Cfast33896_08030).
3) O-Phospho-L-serine => L-Serine. O-Phospho-L-serine + H2O <=> L-Serine + Orthophosphate (R00582, EC 3.1.3.3). Catalysed by phosphoserine phosphatase: serB (Cfast33896_08680).

Reaction sequence 8
1) Oxaloacetate + Acetyl-CoA => Citrate. Citrate + CoA <=> Acetyl-CoA + H2O + Oxaloacetate (R00351, EC 2.3.3.1, 2.3.3.5). Catalysed by citrate synthase: Cfast33896_01890.
2) Citrate => Isocitrate. Citrate <=> cis-Aconitate + H2O (R01325, EC 4.2.1.3). Catalysed by aconitate hydratase: Cfast33896_01910. Then: Isocitrate <=> cis-Aconitate + H2O (R01900, EC 4.2.1.3). Catalysed by aconitate hydratase: Cfast33896_01910. Alternatively: Citrate <=> Isocitrate (R01324, EC 4.2.1.3). Catalysed by aconitate hydratase: Cfast33896_01910.
3) Isocitrate => 2-Oxoglutarate. Isocitrate + NADP+ <=> Oxalosuccinate + NADPH + H+ (R01899, EC 1.1.1.42). Catalysed by isocitrate dehydrogenase: icd (Cfast33896_01900). Then: Oxalosuccinate <=> 2-Oxoglutarate + CO2 (R00268, EC 1.1.1.42). Catalysed by isocitrate dehydrogenase: icd. Alternatively: Isocitrate + NADP+ <=> 2-Oxoglutarate + CO2 + NADPH + H+ (R00267, EC 1.1.1.42). Catalysed by isocitrate dehydrogenase: icd.

Reaction sequence 9
1) L-Glutamate => L-Glutamyl 5-phosphate. ATP + L-Glutamate <=> ADP + L-Glutamyl 5-phosphate (R00239, EC 2.7.2.11). Catalysed by glutamate 5-kinase: proB (Cfast33896_13730).
2) L-Glutamyl 5-phosphate => L-Glutamate 5-semialdehyde. L-Glutamate 5-semialdehyde + Orthophosphate + NADP+ <=> L-Glutamyl 5-phosphate + NADPH + H+ (R03313, EC 1.2.1.41). Catalysed by glutamate-5-semialdehyde dehydrogenase: Cfast33896_23120.
3) L-Glutamate 5-semialdehyde => (S)-1-Pyrroline-5-carboxylate. L-Glutamate 5-semialdehyde <=> (S)-1-Pyrroline-5-carboxylate + H2O (R03314). Non-enzymatic.
4) (S)-1-Pyrroline-5-carboxylate => L-Proline. L-Proline + NADP+ <=> (S)-1-Pyrroline-5-carboxylate + NADPH + H+ (R01251, EC 1.5.1.2). Catalysed by pyrroline-5-carboxylate reductase: proC (Cfast33896_14150).

Reaction sequence 10
1) L-Serine => O-Acetyl-L-serine. L-Serine + Acetyl-CoA <=> O-Acetyl-L-serine + CoA (R00586, EC 2.3.1.30). Catalysed by serine O-acetyltransferase: Cfast33896_17470.
2) O-Acetyl-L-serine + Hydrogen sulfide => L-Cysteine. O-Acetyl-L-serine + Hydrogen sulfide <=> L-Cysteine + Acetate (R00897, EC 2.5.1.47). Catalysed by cysteine synthase: cysK (Cfast33896_09580).

Reaction sequence 11 (genes listed for only part of it)
1) L-Aspartate => 4-Phospho-L-aspartate. Reaction R00480 (Cfast33896_03360, thrA), as in step 1 of reaction sequence 2.
2) 4-Phospho-L-aspartate => L-Aspartate 4-semialdehyde. Reaction R02291 (Cfast33896_18980), as in step 2 of reaction sequence 2.
3) L-Aspartate 4-semialdehyde => L-Homoserine. L-Homoserine + NAD+ <=> L-Aspartate 4-semialdehyde + NADH + H+ (R01773, EC 1.1.1.3). Catalysed by bifunctional aspartokinase / homoserine dehydrogenase 1: thrA. Alternatively: L-Homoserine + NADP+ <=> L-Aspartate 4-semialdehyde + NADPH + H+ (R01775, EC 1.1.1.3). Catalysed by bifunctional aspartokinase / homoserine dehydrogenase 1: thrA.
4) L-Homoserine => O-Succinyl-L-homoserine. Succinyl-CoA + L-Homoserine <=> CoA + O-Succinyl-L-homoserine (R01777, EC 2.3.1.46). Catalysed by homoserine O-succinyltransferase/O-acetyltransferase: metA (Cfast33896_25030).
5) O-Succinyl-L-homoserine => L-Cystathionine. Reaction R03260. No gene is listed for this step.
6) From the product of step 3: L-Homoserine => O-Phospho-L-homoserine. Reaction R01771. No gene is listed for this step.
7) O-Phospho-L-homoserine => L-Cystathionine. Reaction R13363. No gene is listed for this step.
8) L-Cystathionine => L-Homocysteine. L-Cystathionine + H2O <=> L-Homocysteine + Ammonia + Pyruvate (R01286, EC 4.4.1.13). Catalysed by cysteine-S-conjugate beta-lyase: Cfast33896_01380, Cfast33896_09560.
9) L-Homocysteine => L-Methionine. 5-Methyltetrahydrofolate + L-Homocysteine <=> Tetrahydrofolate + L-Methionine (R00946, EC 2.1.1.13). Catalysed by 5-methyltetrahydrofolate--homocysteine methyltransferase: Cfast33896_01210.

Reaction sequence 12 (genes listed for only part of it)
1) L-Glutamate => N-Acetyl-L-glutamate. Reaction R00259. No gene is listed for this step.
2) N-Acetyl-L-glutamate => N-Acetyl-L-glutamate 5-phosphate. ATP + N-Acetyl-L-glutamate <=> ADP + N-Acetyl-L-glutamate 5-phosphate (R02649, EC 2.7.2.8). Catalysed by acetylglutamate kinase: argB (Cfast33896_14190).
3) N-Acetyl-L-glutamate 5-phosphate => N-Acetyl-L-glutamate 5-semialdehyde. N-Acetyl-L-glutamate 5-semialdehyde + Orthophosphate + NADP+ <=> N-Acetyl-L-glutamate 5-phosphate + NADPH + H+ (R03443, EC 1.2.1.38). Catalysed by N-acetyl-gamma-glutamyl-phosphate reductase: argC (Cfast33896_19480).
4) N-Acetyl-L-glutamate 5-semialdehyde => N-Acetylornithine. N-Acetylornithine + 2-Oxoglutarate <=> N-Acetyl-L-glutamate 5-semialdehyde + L-Glutamate (R02283, EC 2.6.1.11). Catalysed by acetylornithine/N-succinyldiaminopimelate aminotransferase: Cfast33896_19470.
5) N-Acetylornithine + Carbamoyl phosphate => N-Acetyl-L-citrulline. Reaction R07245. No gene is listed for this step.
6) N-Acetyl-L-citrulline => L-Citrulline. N-Acetyl-L-citrulline + H2O <=> Acetate + L-Citrulline (R09107, EC 3.5.1.16). Catalysed by acetylornithine deacetylase: Cfast33896_14220.
7) L-Citrulline + L-Aspartate => N-(L-Arginino)succinate. ATP + L-Citrulline + L-Aspartate <=> AMP + Diphosphate + N-(L-Arginino)succinate (R01954, EC 6.3.4.5). Catalysed by argininosuccinate synthase: Cfast33896_19490.
8) N-(L-Arginino)succinate => L-Arginine + Fumarate. N-(L-Arginino)succinate <=> Fumarate + L-Arginine (R01086, EC 4.3.2.1). Catalysed by argininosuccinate lyase: argH (Cfast33896_15330).

Reaction sequence 13 (genes listed for only part of it)
1) Phosphoenolpyruvate + D-Erythrose 4-phosphate => 2-Dehydro-3-deoxy-D-arabino-heptonate 7-phosphate. Reaction R01826. No gene is listed for this step.
2) 2-Dehydro-3-deoxy-D-arabino-heptonate 7-phosphate => 3-Dehydroquinate. 2-Dehydro-3-deoxy-D-arabino-heptonate 7-phosphate <=> 3-Dehydroquinate + Orthophosphate (R03083, EC 4.2.3.4). Catalysed by 3-dehydroquinate synthase: aroB (Cfast33896_15370).
3) 3-Dehydroquinate => 3-Dehydroshikimate. 3-Dehydroquinate <=> 3-Dehydroshikimate + H2O (R03084, EC 4.2.1.10). Catalysed by 3-dehydroquinate dehydratase II: aroQ (Cfast33896_17020).
4) 3-Dehydroshikimate => Shikimate. Reaction R02413. No gene is listed for this step.
5) Shikimate => Shikimate 3-phosphate. ATP + Shikimate <=> ADP + Shikimate 3-phosphate (R02412, EC 2.7.1.71). Catalysed by shikimate kinase: Cfast33896_17130.
6) Shikimate 3-phosphate => 5-O-(1-Carboxyvinyl)-3-phosphoshikimate. Phosphoenolpyruvate + Shikimate 3-phosphate <=> Orthophosphate + 5-O-(1-Carboxyvinyl)-3-phosphoshikimate (R03460, EC 2.5.1.19). Catalysed by 3-phosphoshikimate 1-carboxyvinyltransferase: aroA (Cfast33896_13520).
7) 5-O-(1-Carboxyvinyl)-3-phosphoshikimate => Chorismate. 5-O-(1-Carboxyvinyl)-3-phosphoshikimate <=> Chorismate + Orthophosphate (R01714, EC 4.2.3.5). Catalysed by chorismate synthase: aroC (Cfast33896_21800).

Reaction sequence 14 (genes listed for only part of it)
1) D-Fructose 6-phosphate + D-Glyceraldehyde 3-phosphate <=> D-Erythrose 4-phosphate + D-Xylulose 5-phosphate (R01067, EC 2.2.1.1). Catalysed by transketolase: Cfast33896_11850.
2) D-Erythrose 4-phosphate + D-Fructose 6-phosphate <=> Sedoheptulose 7-phosphate + D-Glyceraldehyde 3-phosphate. Reaction R08575. No gene is listed for this step.
3) Sedoheptulose 7-phosphate + D-Glyceraldehyde 3-phosphate <=> D-Ribose 5-phosphate + D-Xylulose 5-phosphate (R01641, EC 2.2.1.1). Catalysed by transketolase: Cfast33896_11850.
4) D-Xylulose 5-phosphate <=> D-Ribulose 5-phosphate. D-Ribulose 5-phosphate <=> D-Xylulose 5-phosphate (R01529, EC 5.1.3.1). Catalysed by ribulose-phosphate 3-epimerase: rpe (Cfast33896_03140).
5) D-Ribulose 5-phosphate <=> D-Ribose 5-phosphate. D-Ribose 5-phosphate <=> D-Ribulose 5-phosphate (R01056, EC 5.3.1.6). Catalysed by ribose 5-phosphate isomerase B: rpiB (Cfast33896_23940).

Reaction sequence 15
1) Chorismate <=> Prephenate (R01715, EC 5.4.99.5). Catalysed by chorismate mutase: Cfast33896_04470.
2) Prephenate => Phenylpyruvate. Prephenate <=> Phenylpyruvate + H2O + CO2 (R01373, EC 4.2.1.51). Catalysed by prephenate dehydratase: Cfast33896_04450.
3) Phenylpyruvate => L-Phenylalanine. L-Phenylalanine + 2-Oxoglutarate <=> Phenylpyruvate + L-Glutamate (R00694, EC 2.6.1.1, 2.6.1.9). Catalysed by aspartate aminotransferase: Cfast33896_04080, Cfast33896_22310; histidinol-phosphate aminotransferase: hisC.

Reaction sequence 16 (genes listed for only part of it)
1) L-Methionine => S-Adenosyl-L-methionine. Orthophosphate + Diphosphate + S-Adenosyl-L-methionine <=> ATP + L-Methionine + H2O (R00177, EC 2.5.1.6). Catalysed by S-adenosylmethionine synthetase: metK (Cfast33896_17300).
2) S-Adenosyl-L-methionine => S-Adenosyl-L-homocysteine. Reaction R10404. No gene is listed for this step.
3) S-Adenosyl-L-homocysteine => S-Ribosyl-L-homocysteine. S-Adenosyl-L-homocysteine + H2O <=> S-Ribosyl-L-homocysteine + Adenine (R00194, EC 3.2.2.9). Catalysed by adenosylhomocysteine nucleosidase: mtnN (Cfast33896_02910).
4) S-Ribosyl-L-homocysteine => L-Homocysteine. S-Ribosyl-L-homocysteine <=> (S)-4,5-Dihydroxypentane-2,3-dione + L-Homocysteine (R01291, EC 4.4.1.21). Catalysed by S-ribosylhomocysteine lyase: Cfast33896_02900.
5) L-Homocysteine => L-Cystathionine. Reaction R10305. No gene is listed for this step.
6) L-Cystathionine => L-Cysteine. Reaction R01001. No gene is listed for this step.

Reaction sequence 17 (genes listed for only part of it)
1) D-Ribulose 5-phosphate + Formaldehyde <=> D-arabino-Hex-3-ulose 6-phosphate. Reaction R05338. No gene is listed for this step.
2) D-arabino-Hex-3-ulose 6-phosphate <=> D-Fructose 6-phosphate. Reaction R05339. No gene is listed for this step.
3) D-Fructose 6-phosphate <=> D-Fructose 1,6-bisphosphate. ATP + D-Fructose 6-phosphate <=> ADP + D-Fructose 1,6-bisphosphate (R00756, EC 2.7.1.11). Catalysed by 6-phosphofructokinase 1: pfkA (Cfast33896_13000).
4) D-Fructose 1,6-bisphosphate <=> D-Glyceraldehyde 3-phosphate. D-Fructose 1,6-bisphosphate <=> Glycerone phosphate + D-Glyceraldehyde 3-phosphate (R01068, EC 4.1.2.13). Catalysed by fructose-bisphosphate aldolase, class II: Cfast33896_20570.

Further reactions
N-Succinyl-2-L-amino-6-oxoheptanedioate => N-Succinyl-LL-2,6-diaminoheptanedioate. N-Succinyl-LL-2,6-diaminoheptanedioate + 2-Oxoglutarate <=> N-Succinyl-2-L-amino-6-oxoheptanedioate + L-Glutamate (R04475, EC 2.6.1.17). Catalysed by acetylornithine/N-succinyldiaminopimelate aminotransferase: Cfast33896_19470.
L-2-Amino-6-oxoheptanedioate => meso-2,6-Diaminoheptanedioate. meso-2,6-Diaminoheptanedioate + NADP+ + H2O <=> L-2-Amino-6-oxoheptanedioate + Ammonia + NADPH + H+ (R02755, EC 1.4.1.16). Catalysed by diaminopimelate dehydrogenase: Cfast33896_01140.
L-Threonine => 2-Oxobutanoate. L-Threonine <=> 2-Oxobutanoate + Ammonia (R00996, EC 4.3.1.19). Catalysed by threonine dehydratase: ilvA (Cfast33896_23340).
N-Acetylornithine => L-Ornithine. N-Acetylornithine + H2O <=> Acetate + L-Ornithine (R00669, EC 3.5.1.16). Catalysed by acetylornithine deacetylase: Cfast33896_14220.
L-Arginine => L-Ornithine + Urea. L-Arginine + H2O <=> L-Ornithine + Urea (R00551, EC 3.5.3.1). Catalysed by arginase: Cfast33896_02710.
O-Phospho-L-homoserine => L-Threonine. O-Phospho-L-homoserine + H2O <=> L-Threonine + Orthophosphate (R01466, EC 4.2.3.1). Catalysed by threonine synthase: thrC (Cfast33896_13060).
3-(4-Hydroxyphenyl)pyruvate => L-Tyrosine. L-Tyrosine + 2-Oxoglutarate <=> 3-(4-Hydroxyphenyl)pyruvate + L-Glutamate (R00734, EC 2.6.1.1, 2.6.1.9). Catalysed by aspartate aminotransferase: Cfast33896_04080, Cfast33896_22310; histidinol-phosphate aminotransferase: hisC.
L-Arogenate => L-Phenylalanine. L-Arogenate <=> L-Phenylalanine + H2O + CO2 (R00691, EC 4.2.1.51). Catalysed by prephenate dehydratase: Cfast33896_04450.
D-Ribose 5-phosphate => 5-Phospho-alpha-D-ribose 1-diphosphate. ATP + D-Ribose 5-phosphate <=> AMP + 5-Phospho-alpha-D-ribose 1-diphosphate (R01049, EC 2.7.6.1). Catalysed by ribose-phosphate pyrophosphokinase: Cfast33896_24990.
3-Methyl-2-oxobutanoic acid => alpha-Isopropylmalate. alpha-Isopropylmalate + CoA <=> Acetyl-CoA + 3-Methyl-2-oxobutanoic acid + H2O (R01213, EC 2.3.3.13). Catalysed by 2-isopropylmalate synthase: Cfast33896_07480.
alpha-Isopropylmalate => (2R,3S)-3-Isopropylmalate. (2R,3S)-3-Isopropylmalate <=> alpha-Isopropylmalate (R10170, EC 4.2.1.33). Catalysed by 3-isopropylmalate/(R)-2-methylmalate dehydratase large subunit: leuC; 3-isopropylmalate/(R)-2-methylmalate dehydratase small subunit: leuD.
(2R,3S)-3-Isopropylmalate => 4-Methyl-2-oxopentanoate. (2R,3S)-3-Isopropylmalate + NAD+ <=> 4-Methyl-2-oxopentanoate + CO2 + NADH + H+ (R10052, EC 1.1.1.85). Catalysed by 3-isopropylmalate dehydrogenase: leuB.
L-Aspartate <=> Oxaloacetate. L-Aspartate + 2-Oxoglutarate <=> Oxaloacetate + L-Glutamate (R00355, EC 2.6.1.1). Catalysed by aspartate aminotransferase: Cfast33896_04080, Cfast33896_22310.
L-Aspartate => L-Alanine. L-Aspartate <=> L-Alanine + CO2 (R00397, EC 4.1.1.12). Catalysed by aspartate 4-decarboxylase: aspD (Cfast33896_09520).
L-Aspartate => L-Asparagine. ATP + L-Aspartate + Ammonia <=> AMP + Diphosphate + L-Asparagine (R00483, EC 6.3.1.1). Catalysed by aspartate--ammonia ligase: asnA (Cfast33896_24870).
L-Aspartate => L-Asparagine. ATP + L-Aspartate + L-Glutamine + H2O <=> AMP + Diphosphate + L-Asparagine + L-Glutamate (R00578, EC 6.3.5.4). Catalysed by asparagine synthase (glutamine-hydrolysing): asnB_1 (Cfast33896_05280), asnB_2 (Cfast33896_12640).
L-Glutamate => L-Glutamine. ATP + L-Glutamate + Ammonia <=> ADP + Orthophosphate + L-Glutamine (R00253, EC 6.3.1.2). Catalysed by glutamine synthetase: Cfast33896_24880, Cfast33896_25690.
L-Glutamine => L-Glutamate. 2 L-Glutamate + NADP+ <=> L-Glutamine + 2-Oxoglutarate + NADPH + H+ (R00114, EC 1.4.1.13). Catalysed by glutamate synthase (NADPH) large chain: gltB (Cfast33896_05300); glutamate synthase (NADPH) small chain: Cfast33896_05290, Cfast33896_18930, Cfast33896_23350.
Glycine <=> L-Serine. 5,10-Methylenetetrahydrofolate + Glycine + H2O <=> Tetrahydrofolate + L-Serine (R00945, EC 2.1.2.1). Catalysed by glycine hydroxymethyltransferase: Cfast33896_10370.
L-Serine => Pyruvate. L-Serine <=> Pyruvate + Ammonia (R00220, EC 4.3.1.17, 4.3.1.19). Catalysed by L-serine dehydratase: Cfast33896_04940; threonine dehydratase: ilvA.
(S)-1-Pyrroline-5-carboxylate => L-Proline. L-Proline + NAD+ <=> (S)-1-Pyrroline-5-carboxylate + NADH + H+ (R01248, EC 1.5.1.2). Catalysed by pyrroline-5-carboxylate reductase: proC.
O-Phospho-L-serine => L-Cysteine. O-Phospho-L-serine + Hydrogen sulfide <=> L-Cysteine + Orthophosphate (R07274, EC 2.5.1.47). Catalysed by cysteine synthase: cysK.
L-Histidinol => L-Histidine. L-Histidinol + 2 NAD+ + H2O <=> L-Histidine + 2 NADH + 2 H+ (R01158, EC 1.1.1.23). Catalysed by histidinol dehydrogenase: hisD.
L-Leucine <=> 4-Methyl-2-oxopentanoate. L-Leucine + 2-Oxoglutarate <=> 4-Methyl-2-oxopentanoate + L-Glutamate (R01090, EC 2.6.1.42). Catalysed by branched-chain amino acid aminotransferase: Cfast33896_23810.

Name of this pathway: Biosynthesis of amino acids - Coprobacter fastidiosus
KEGG pathway cfas01230
Class: Pathway map

This map presents a modular architecture of the biosynthesis pathways of twenty amino acids, which may be viewed as consisting of the core part and its extensions. The core part is the KEGG module for conversion of three-carbon compounds from glyceraldehyde-3P to pyruvate, together with the pathways around serine and glycine. This KEGG module is the most conserved one in the KEGG MODULE database and is found in almost all the completely sequenced genomes. The extensions are the pathways containing the reaction modules RM001, RM033, RM032, and RM002 for biosynthesis of branched-chain amino acids (left) and basic amino acids (bottom), and the pathways for biosynthesis of histidine and aromatic amino acids (top right). It is interesting to note that the so-called essential amino acids that cannot be synthesized in human and other organisms generally appear in these extensions. Furthermore, the bottom extension of basic amino acids appears to be most divergent containing multiple pathways for lysine biosynthesis and multiple gene sets for arginine biosynthesis.

Modules complete in this genome
Lysine biosynthesis, DAP dehydrogenase pathway, aspartate => lysine (M00526)
Lysine biosynthesis, DAP aminotransferase pathway, aspartate => lysine (M00527)
Valine/isoleucine biosynthesis, pyruvate => valine / 2-oxobutanoate => isoleucine (M00019)
Serine biosynthesis, glycerate-3P => serine (M00020)
Cysteine biosynthesis, serine => cysteine (M00021)
Tryptophan biosynthesis, chorismate => tryptophan (M00023)
Histidine biosynthesis, PRPP => histidine (M00026)
Citrate cycle, first carbon oxidation, oxaloacetate => 2-oxoglutarate (M00010)
Glycolysis, core module involving three-carbon compounds (M00002)
PRPP biosynthesis, ribose-5P => PRPP (M00005)
Proline biosynthesis, glutamate => proline (M00015)
Isoleucine biosynthesis, pyruvate => 2-oxobutanoate (M00535)
Isoleucine biosynthesis, threonine => 2-oxobutanoate => isoleucine (M00570)
Leucine biosynthesis, 2-oxoisovalerate => 2-oxoisocaproate (M00432)
